Pseudomonas_E_iridis_S37_bc32_testmultiplegenomes (TheMEMOLab/SalmonMicrobialGenomeAtlas_SMGA): Cysteine and methionine metabolism
Organism: an organism or community that the file does not name
25 reactions and 33 genes.
The model file names no subsystems; reactions are grouped by the subsystem or pathway that their identifiers have in BiGG, VMH, KEGG or MetaCyc, so a group may be only a fragment of its pathway.

1. S Adenosyl L homocysteine hydrolase, EC 3.3.1.1
   H2O + S-Adenosyl-L-homocysteine ⇌ Adenosine + L-Homocysteine  (cytosol)
   Genes: Pseudomonas_E_iridis_S37_bc32__testmultiplegenomes.RAST.CDS.5441

2. 5 Methyltetrahydrofolate L homocysteine S methyltransferase, EC 2.1.1.13
   L-Homocysteine + 5-Methyltetrahydrofolate ⇌ L-Methionine + 5,6,7,8-Tetrahydrofolate  (cytosol)
   Genes: Pseudomonas_E_iridis_S37_bc32__testmultiplegenomes.RAST.CDS.1788

3. ATP L methionine S adenosyltransferase, EC 2.5.1.6
   ATP + H2O + L-Methionine → H+ + Phosphate + Diphosphate + S-Adenosyl-L-methionine  (cytosol)
   Genes: Pseudomonas_E_iridis_S37_bc32__testmultiplegenomes.RAST.CDS.5457

4. S adenosyl L methionine carboxy lyase 5 deoxy 5 adenosyl3 aminopropylmethylsulfonium forming, EC 4.1.1.50
   H+ + S-Adenosyl-L-methionine → CO2 + S-Adenosylmethioninamine  (cytosol)
   Genes: Pseudomonas_E_iridis_S37_bc32__testmultiplegenomes.RAST.CDS.5615

5. S adenosylmethioninamine putrescine 3 aminopropyltransferase, EC 2.5.1.16
   Putrescine + S-Adenosylmethioninamine → H+ + Spermidine + 5-Methylthioadenosine  (cytosol)
   Genes: Pseudomonas_E_iridis_S37_bc32__testmultiplegenomes.RAST.CDS.3176 or Pseudomonas_E_iridis_S37_bc32__testmultiplegenomes.RAST.CDS.983

6. 5 Methyltetrahydropteroyltri L glutamate L homocysteine S methyltransferase, EC 2.1.1.14
   L-Homocysteine + 5mthglu ⇌ L-Methionine + thglu  (cytosol)
   Genes: Pseudomonas_E_iridis_S37_bc32__testmultiplegenomes.RAST.CDS.398

7. R07396, EC 2.6.1.5, 2.6.1.57
   L-Glutamate + 2-keto-4-methylthiobutyrate ⇌ 2-Oxoglutarate + L-Methionine  (cytosol)
   Genes: Pseudomonas_E_iridis_S37_bc32__testmultiplegenomes.RAST.CDS.338

8. L Cysteine 2 oxoglutarate aminotransferase, EC 2.6.1.1, 2.6.1.3
   2-Oxoglutarate + L-Cysteine ⇌ L-Glutamate + Mercaptopyruvate  (cytosol)
   Genes: Pseudomonas_E_iridis_S37_bc32__testmultiplegenomes.RAST.CDS.4983 or Pseudomonas_E_iridis_S37_bc32__testmultiplegenomes.RAST.CDS.4984 or Pseudomonas_E_iridis_S37_bc32__testmultiplegenomes.RAST.CDS.1713 or Pseudomonas_E_iridis_S37_bc32__testmultiplegenomes.RAST.CDS.1447 or Pseudomonas_E_iridis_S37_bc32__testmultiplegenomes.RAST.CDS.1879 or Pseudomonas_E_iridis_S37_bc32__testmultiplegenomes.RAST.CDS.3426 or Pseudomonas_E_iridis_S37_bc32__testmultiplegenomes.RAST.CDS.3118 or Pseudomonas_E_iridis_S37_bc32__testmultiplegenomes.RAST.CDS.5054

9. L methionine oxidized thioredoxin S oxidoreductase, EC 1.8.4.13, 1.8.4.14
   H2O + L-Methionine + Oxidized thioredoxin ⇌ Reduced thioredoxin + L-Methionine Sulfoxide  (cytosol)
   Genes: (Pseudomonas_E_iridis_S37_bc32__testmultiplegenomes.RAST.CDS.2437 or Pseudomonas_E_iridis_S37_bc32__testmultiplegenomes.RAST.CDS.4474) or Pseudomonas_E_iridis_S37_bc32__testmultiplegenomes.RAST.CDS.996

10. O acetyl L homoserine acetate lyase L homocysteine forming
   O Acetyl L homoserine + Thiosulfate + Reduced thioredoxin → H+ + L-Homocysteine + Acetate + Sulfite + Oxidized thioredoxin  (cytosol)
   Genes: Pseudomonas_E_iridis_S37_bc32__testmultiplegenomes.RAST.CDS.2966

11. O3 Acetyl L serine acetate lyase adding hydrogen sulfide, EC 2.5.1.47, 2.5.1.48
   O-Acetyl-L-serine + Thiosulfate ⇌ H+ + Acetate + S-Sulfo-L-cysteine  (cytosol)
   Genes: Pseudomonas_E_iridis_S37_bc32__testmultiplegenomes.RAST.CDS.749

12. acetyl CoA L serine O acetyltransferase, EC 2.3.1.30
   Acetyl-CoA + L-Serine → CoA + O-Acetyl-L-serine  (cytosol)
   Genes: Pseudomonas_E_iridis_S37_bc32__testmultiplegenomes.RAST.CDS.319 or Pseudomonas_E_iridis_S37_bc32__testmultiplegenomes.RAST.CDS.4702

13. O3 acetyl L serine hydrogen sulfide 2 amino 2 carboxyethyltransferase, EC 2.5.1.47, 2.5.1.65
   O-Acetyl-L-serine + Hydrogen sulfide → Acetate + L-Cysteine  (cytosol)
   Genes: Pseudomonas_E_iridis_S37_bc32__testmultiplegenomes.RAST.CDS.749 or Pseudomonas_E_iridis_S37_bc32__testmultiplegenomes.RAST.CDS.3516

14. L Cysteine hydrogen sulfide lyase deaminating pyruvate forming, EC 4.1.99.1, 4.4.1.1, 4.4.1.28
   H2O + L-Cysteine → H+ + Ammonium + Pyruvate + Hydrogen sulfide  (cytosol)
   Genes: Pseudomonas_E_iridis_S37_bc32__testmultiplegenomes.RAST.CDS.1648 or Pseudomonas_E_iridis_S37_bc32__testmultiplegenomes.RAST.CDS.1647

15. O acetyl L homoserine hydrogen sulfide S 3 amino 3 carboxypropyltransferase, EC 2.5.1.49, 4.2.99.10
   Hydrogen sulfide + O Acetyl L homoserine → L-Homocysteine + Acetate  (cytosol)
   Genes: Pseudomonas_E_iridis_S37_bc32__testmultiplegenomes.RAST.CDS.2966

16. D cysteine sulfide lyase deaminating pyruvate forming, EC 4.4.1.15
   H2O + D-Cysteine ⇌ H+ + Ammonium + Pyruvate + Hydrogen sulfide  (cytosol)
   Genes: Pseudomonas_E_iridis_S37_bc32__testmultiplegenomes.RAST.CDS.4703

17. O4 succinyl L homoserine hydrogen sulfide S 3 amino 3 carboxypropyltransferase, EC 2.5.1.-, 2.5.1.48
   Hydrogen sulfide + O-Succinyl-L-homoserine → L-Homocysteine + Succinate  (cytosol)
   Genes: Pseudomonas_E_iridis_S37_bc32__testmultiplegenomes.RAST.CDS.2966

18. O Succinyl L homoserine succinate lyase adding cysteine, EC 2.5.1.48, 4.2.99.9
   L-Cysteine + O-Succinyl-L-homoserine ⇌ H+ + Succinate + L-Cystathionine  (cytosol)
   Genes: Pseudomonas_E_iridis_S37_bc32__testmultiplegenomes.RAST.CDS.2966

19. Acetyl CoA L homoserine O acetyltransferase, EC 2.3.1.31
   Acetyl-CoA + L-Homoserine → CoA + O Acetyl L homoserine  (cytosol)
   Genes: Pseudomonas_E_iridis_S37_bc32__testmultiplegenomes.RAST.CDS.5398

20. 5 Methylthio 5 deoxy D ribose 1 phosphate ketol isomerase, EC 5.3.1.23
   5-Methylthio-5-deoxy-D-ribose 1-phosphate ⇌ 5-Methylthio-5-deoxy-D-ribulose 1-phosphate  (cytosol)
   Genes: Pseudomonas_E_iridis_S37_bc32__testmultiplegenomes.RAST.CDS.902

21. S methyl 5 thio D ribulose 1 phosphate hydro lyase, EC 4.2.1.109
   5-Methylthio-5-deoxy-D-ribulose 1-phosphate → H2O + 2,3-diketo-5-methylthio-1-phosphopentane  (cytosol)
   Genes: Pseudomonas_E_iridis_S37_bc32__testmultiplegenomes.RAST.CDS.3185

22. 2 3 diketo 5 methylthiopentyl 1 phosphate keto enol isomerase, EC 3.1.3.77, 5.3.2.5
   2,3-diketo-5-methylthio-1-phosphopentane ⇌ 2-Hydroxy-3-keto-5-methylthiopentenyl-1-phosphate  (cytosol)
   Genes: Pseudomonas_E_iridis_S37_bc32__testmultiplegenomes.RAST.CDS.3182

23. 2 hydroxy 5 methylthio 3 oxopent 1 enyl phosphate phosphohydrolase, EC 3.1.3.77, 3.1.3.87
   H2O + 2-Hydroxy-3-keto-5-methylthiopentenyl-1-phosphate → Phosphate + 1,2-Dihydroxy-5-(methylthio)pent-1-en-3-one  (cytosol)
   Genes: Pseudomonas_E_iridis_S37_bc32__testmultiplegenomes.RAST.CDS.3182

24. 1 2 dihydroxy 5 methylthiopent 1 en 3 one oxygen oxidoreductase formate forming, EC 1.13.11.54
   O2 + 1,2-Dihydroxy-5-(methylthio)pent-1-en-3-one → 2 H+ + Formate + 2-keto-4-methylthiobutyrate  (cytosol)
   Genes: Pseudomonas_E_iridis_S37_bc32__testmultiplegenomes.RAST.CDS.3183 or Pseudomonas_E_iridis_S37_bc32__testmultiplegenomes.RAST.CDS.3184

25. 5 methylthio 2 3 dioxopentyl phosphate phosphohydrolase isomerizing, EC 3.1.3.77
   H2O + 2,3-diketo-5-methylthio-1-phosphopentane → Phosphate + 1,2-Dihydroxy-5-(methylthio)pent-1-en-3-one  (cytosol)
   Genes: Pseudomonas_E_iridis_S37_bc32__testmultiplegenomes.RAST.CDS.3182

Genes: Pseudomonas_E_iridis_S37_bc32__testmultiplegenomes.RAST.CDS.5457, Pseudomonas_E_iridis_S37_bc32__testmultiplegenomes.RAST.CDS.5615, Pseudomonas_E_iridis_S37_bc32__testmultiplegenomes.RAST.CDS.5441, Pseudomonas_E_iridis_S37_bc32__testmultiplegenomes.RAST.CDS.319, Pseudomonas_E_iridis_S37_bc32__testmultiplegenomes.RAST.CDS.4702, Pseudomonas_E_iridis_S37_bc32__testmultiplegenomes.RAST.CDS.1648, Pseudomonas_E_iridis_S37_bc32__testmultiplegenomes.RAST.CDS.1647, Pseudomonas_E_iridis_S37_bc32__testmultiplegenomes.RAST.CDS.4983, Pseudomonas_E_iridis_S37_bc32__testmultiplegenomes.RAST.CDS.4984, Pseudomonas_E_iridis_S37_bc32__testmultiplegenomes.RAST.CDS.1713, Pseudomonas_E_iridis_S37_bc32__testmultiplegenomes.RAST.CDS.1447, Pseudomonas_E_iridis_S37_bc32__testmultiplegenomes.RAST.CDS.1879, Pseudomonas_E_iridis_S37_bc32__testmultiplegenomes.RAST.CDS.3426, Pseudomonas_E_iridis_S37_bc32__testmultiplegenomes.RAST.CDS.3118, Pseudomonas_E_iridis_S37_bc32__testmultiplegenomes.RAST.CDS.5054, Pseudomonas_E_iridis_S37_bc32__testmultiplegenomes.RAST.CDS.749, Pseudomonas_E_iridis_S37_bc32__testmultiplegenomes.RAST.CDS.3516, Pseudomonas_E_iridis_S37_bc32__testmultiplegenomes.RAST.CDS.1788, Pseudomonas_E_iridis_S37_bc32__testmultiplegenomes.RAST.CDS.2966, Pseudomonas_E_iridis_S37_bc32__testmultiplegenomes.RAST.CDS.5398, Pseudomonas_E_iridis_S37_bc32__testmultiplegenomes.RAST.CDS.4703, Pseudomonas_E_iridis_S37_bc32__testmultiplegenomes.RAST.CDS.3176, Pseudomonas_E_iridis_S37_bc32__testmultiplegenomes.RAST.CDS.983, Pseudomonas_E_iridis_S37_bc32__testmultiplegenomes.RAST.CDS.398, Pseudomonas_E_iridis_S37_bc32__testmultiplegenomes.RAST.CDS.902, Pseudomonas_E_iridis_S37_bc32__testmultiplegenomes.RAST.CDS.3183, Pseudomonas_E_iridis_S37_bc32__testmultiplegenomes.RAST.CDS.3184, Pseudomonas_E_iridis_S37_bc32__testmultiplegenomes.RAST.CDS.3185, Pseudomonas_E_iridis_S37_bc32__testmultiplegenomes.RAST.CDS.3182, Pseudomonas_E_iridis_S37_bc32__testmultiplegenomes.RAST.CDS.338, Pseudomonas_E_iridis_S37_bc32__testmultiplegenomes.RAST.CDS.2437, Pseudomonas_E_iridis_S37_bc32__testmultiplegenomes.RAST.CDS.4474, Pseudomonas_E_iridis_S37_bc32__testmultiplegenomes.RAST.CDS.996